Porphyrin and chlorophyll metabolism in Arenibacter algicola
Subsystem of KBase model GCF_002234495.1, a genome-scale metabolic model of Arenibacter algicola. It holds 22 reactions and 16 genes.
The model file names no subsystems; reactions are grouped by the subsystem or pathway that their identifiers have in BiGG, VMH, KEGG or MetaCyc, so a group may be only a fragment of its pathway.

reaction | equation | compartment | EC | gene rule | PMID
Uroporphyrinogen I carboxy-lyase | 4 H+ + UroporphyrinogenI <-> 4 CO2 + CoproporphyrinogenI | cytosol | 4.1.1.37 | AREALGSMS7_RS07440 | -
5-aminolevulinate hydro-lyase (adding 5-aminolevulinate and cyclizing; porphobilinogen-forming) | 2 5-Aminolevulinate -> 2 H2O + H+ + Porphobilinogen | cytosol | 4.2.1.24 | AREALGSMS7_RS07415 | -
porphobilinogen:(4-[2-carboxyethyl]-3-[carboxymethyl]pyrrol-2-yl)methyltransferase (hydrolysing) | H2O + 4 Porphobilinogen -> 4 NH3 + Hydroxymethylbilane | cytosol | 2.5.1.61, 4.3.1.8 | AREALGSMS7_RS07450 | -
Hydroxymethylbilane hydro-lyase(cyclizing) | Hydroxymethylbilane -> H2O + UroporphyrinogenIII | cytosol | 4.2.1.75 | - | -
Uroporphyrinogen-III carboxy-lyase | 4 H+ + UroporphyrinogenIII <-> 4 CO2 + CoproporphyrinogenIII | cytosol | 4.1.1.37 | AREALGSMS7_RS07440 | -
coproporphyrinogen-III:S-adenosyl-L-methionine oxidoreductase(decarboxylating) | 2 S-Adenosyl-L-methionine + CoproporphyrinogenIII <-> 2 CO2 + 2 L-Methionine + ProtoporphyrinogenIX + 2 5'-Deoxyadenosine | cytosol | 1.3.98.3, 1.3.99.22 | AREALGSMS7_RS10335 | -
Coproporphyrinogen:oxygen oxidoreductase(decarboxylating) | O2 + 2 H+ + CoproporphyrinogenIII <-> 2 H2O + 2 CO2 + ProtoporphyrinogenIX | cytosol | 1.3.3.3 | AREALGSMS7_RS07425 and AREALGSMS7_RS07430 | -
Protoporphyrinogen-IX:oxygen oxidoreductase | 3 O2 + 2 ProtoporphyrinogenIX -> 6 H2O + 2 Protoporphyrin | cytosol | 1.3.3.4 | - | -
protoheme ferro-lyase (protoporphyrin-forming) | Protoporphyrin + Fe2+ <-> Heme + 2 H+ | cytosol | 4.99.1.1 | AREALGSMS7_RS07525 | -
protoheme IX farnesyltransferase | H2O + Heme + Farnesyldiphosphate <-> PPi + H+ + hemeO | cytosol | 2.5.1.- | AREALGSMS7_RS11185 | -
(S)-4-Amino-5-oxopentanoate 4,5-aminomutase | 5-Aminolevulinate <-> L-Glutamate1-semialdehyde | cytosol | 5.4.3.8 | AREALGSMS7_RS02565 and AREALGSMS7_RS05605 | -
L-glutamate-semialdehyde: NADP+ oxidoreductase(L-glutamyl-tRNA(Glu)-forming) | NADPH + H+ + L-Glutamyl-tRNA-Glu <-> NADP + L-Glutamate1-semialdehyde + tRNA-Glu | cytosol | 1.2.1.70 | AREALGSMS7_RS07455 | -
L-Glutamate:tRNA(Glu) ligase (AMP-forming) | ATP + L-Glutamate + tRNA-Glu -> PPi + AMP + H+ + L-Glutamyl-tRNA-Glu | cytosol | 6.1.1.17, 6.1.1.24 | AREALGSMS7_RS06815 | -
S-Adenosyl-L-methionine:uroporphyrin-III C-methyltransferase | 2 H+ + Siroheme <-> Sirohydrochlorin + Fe2+ | cytosol | 4.99.1.4 | AREALGSMS7_RS10300 | -
Fe(II):oxygen oxidoreductase | O2 + 4 H+ + 4 Fe2+ <-> 2 H2O + 4 fe3 | cytosol | 1.16.3.1 | AREALGSMS7_RS17725 and AREALGSMS7_RS14975 and AREALGSMS7_RS14275 | -
Nicotinate-nucleotide:dimethylbenzimidazole phospho-D-ribosyltransferase | Nicotinate ribonucleotide + Dimethylbenzimidazole -> H+ + Niacin + alpha-Ribazole 5'-phosphate | cytosol | 2.4.2.21 | - | -
alpha-ribazole 5-phosphate phosphatase | H2O + alpha-Ribazole 5'-phosphate -> Phosphate + alpha-Ribazole | cytosol | 3.1.3.73 | - | -
Adenosylcobalamin 5'-phosphate synthase | alpha-Ribazole + Adenosylcobinamide-GDP -> H+ + GMP + Calomide | cytosol | 2.7.8.26 | - | -
S-Adenosyl-L-methionine:uroporphyrin-III C-methyltransferase | NAD + Precorrin 2 -> NADH + 2 H+ + Sirohydrochlorin | cytosol | 1.3.1.76 | - | -
ATP:cobinamide Cobeta-adenosyltransferase | ATP + H+ + Cobinamide -> Triphosphate + Adenosyl cobinamide | cytosol | 2.5.1.17 | - | -
rxn04413 | GTP + Adenosyl cobinamide -> GDP + H+ + Adenosyl cobinamide phosphate | cytosol | 2.7.1.156 | - | -
Adenosyl cobinamide phosphate guanyltransferase | GTP + Adenosyl cobinamide phosphate -> PPi + H+ + Adenosylcobinamide-GDP | cytosol | 2.7.7.62 | - | -

Genes: AREALGSMS7_RS07440, AREALGSMS7_RS07450, AREALGSMS7_RS06815, AREALGSMS7_RS07415, AREALGSMS7_RS02565, AREALGSMS7_RS05605, AREALGSMS7_RS10335, AREALGSMS7_RS11185, AREALGSMS7_RS07425, AREALGSMS7_RS07430, AREALGSMS7_RS17725, AREALGSMS7_RS14975, AREALGSMS7_RS14275, AREALGSMS7_RS10300, AREALGSMS7_RS07455, AREALGSMS7_RS07525